One subsystem of blankName (saracardoso/Metabolic_Models), a genome-scale metabolic model of Homo sapiens: 19 reactions and 15 genes.

1. MAR04715, EC 2.7.1.33, 2.7.1.34
   ATP + pantetheine → ADP + H+ + phosphopantetheine  (mitochondria)
   Genes: PANK3 or PANK2 or PANK1 or PANK4
   Evidence: PMID 13163064, 15105273, 15659606
   KEGG R02971; MetaNetX MNXR95885 Closed in the default model.

2. MAR04734, EC 2.7.7.3
   ATP + H+ + phosphopantetheine → dephospho-CoA + PPi  (mitochondria)
   Genes: COASY
   Evidence: PMID 11923312, 11994049, 13163064, 15893380
   KEGG R03035; MetaNetX MNXR95892

3. MAR04058, EC 2.7.1.24
   ATP + dephospho-CoA → ADP + CoA + H+  (mitochondria)
   Genes: COASY
   Evidence: PMID 11923312, 11994049, 13163064, 15893380
   KEGG R00130; MetaNetX MNXR97762

4. MAR04731, EC 2.7.1.33
   (R)-4-phosphopantothenoyl-cysteine + ADP + H+ ⇌ ATP + N-pantothenoylcysteine  (mitochondria)
   Genes: PANK3 or PANK2 or PANK1 or PANK4
   Evidence: PMID 10625688, 13630913, 15105273, 15659606, 16040613
   KEGG R04391; MetaNetX MNXR95866

5. MAR04733, EC 4.1.1.36
   (R)-4-phosphopantothenoyl-cysteine + H+ → CO2 + phosphopantetheine  (mitochondria)
   Genes: PPCDC
   Evidence: PMID 11923312, 13630913, 15893380, 4459135, 6061681
   Rhea 16794, 16793; KEGG R03269; MetaNetX MNXR103098

6. MAR07731, EC 3.1.3.2
   CoA + H2O → dephospho-CoA + Pi  (lysosome)
   Genes: ACP2
   MetaNetX MNXR101016

7. MAR03871, EC 2.7.1.24
   ATP + dephospho-CoA → ADP + CoA + H+  (cytosol)
   Genes: COASY
   Evidence: PMID 11923312, 11994049, 13163064, 15893380
   KEGG R00130; MetaNetX MNXR97762

8. MAR04498, EC 3.1.4.14
   [ACP] + H2O → apo-[ACP] + H+ + phosphopantetheine  (cytosol)
   Evidence: PMID 220505, 5671058
   KEGG R01623; MetaNetX MNXR107094, MNXR95411

9. MAR04500, EC 2.7.8.-
   apo-[ACP] + CoA → [ACP] + H+ + PAP  (cytosol)
   Genes: AASDHPPT
   Evidence: PMID 12815048, 4561013
   KEGG R01625; MetaNetX MNXR107095, MNXR95403

10. MAR04727, EC 2.7.7.3
   ATP + H+ + phosphopantetheine ⇌ dephospho-CoA + PPi  (cytosol)
   Genes: COASY
   Evidence: PMID 11923312, 11994049, 13163064, 15893380
   KEGG R03035; MetaNetX MNXR95892

11. MAR04732, EC 3.6.1.9
   dephospho-CoA + H2O → AMP + 2 H+ + phosphopantetheine  (cytosol)
   Genes: ENPP3 or ENPP1
   Evidence: PMID 11579996, 11946484
   KEGG R03036; MetaNetX MNXR97763 Closed in the default model.

12. MAR08792
   H2O + phosphopantetheine → pantetheine + Pi  (cytosol)
   KEGG R10748; MetaNetX MNXR102343

13. MAR04714, EC 2.7.1.33, 2.7.1.34
   ATP + pantetheine → ADP + H+ + phosphopantetheine  (cytosol)
   Genes: PANK3 or PANK2 or PANK1 or PANK4
   Evidence: PMID 13163064, 15105273, 15659606
   KEGG R02971; MetaNetX MNXR95885 Closed in the default model.

14. MAR04717, EC 3.5.1.92
   H2O + pantetheine ⇌ cysteamine + pantothenate  (cytosol)
   Genes: VNN1 or VNN2
   Evidence: PMID 13163064
   KEGG R02973; MetaNetX MNXR103049

15. MAR04718, EC 2.7.1.33
   ATP + pantothenate → ADP + D-4-phosphopantothenate + H+  (cytosol)
   Genes: PANK3 or PANK2 or PANK1 or PANK4
   Evidence: PMID 10625688, 11923312, 13630913, 15105273, 15659606, 15893380, 16040613, 17242360, 2995137, 2999132, 4337331, 7084227
   KEGG R03018; MetaNetX MNXR103050

16. MAR04723, EC 6.3.2.5
   CTP + cysteine + D-4-phosphopantothenate → (R)-4-phosphopantothenoyl-cysteine + CMP + H+ + PPi  (cytosol)
   Genes: PPCS
   Evidence: PMID 11923312, 12906824, 15893380
   KEGG R04231; MetaNetX MNXR103119

17. MAR04725, EC 4.1.1.36
   (R)-4-phosphopantothenoyl-cysteine + H+ → CO2 + phosphopantetheine  (cytosol)
   Genes: PPCDC
   Evidence: PMID 11923312, 13630913, 15893380, 4459135, 6061681
   Rhea 16794, 16793; KEGG R03269; MetaNetX MNXR103098

18. MAR04730, EC 2.7.1.33
   (R)-4-phosphopantothenoyl-cysteine + ADP + H+ ⇌ ATP + N-pantothenoylcysteine  (cytosol)
   Genes: PANK3 or PANK2 or PANK1 or PANK4
   Evidence: PMID 10625688, 13630913, 15105273, 15659606, 16040613
   KEGG R04391; MetaNetX MNXR95866

19. MAR04716, EC 4.1.1.30
   H+ + N-pantothenoylcysteine → CO2 + pantetheine  (cytosol)
   Genes: GCDH or SYCE2
   Evidence: PMID 13163064
   KEGG R02972; MetaNetX MNXR103047 Closed in the default model.

Subsystem: Pantothenate and CoA biosynthesis